Clostridium nexile DSM 1787 (cgj-tang/MAMBO_MCMC_run): Glycine, serine, alanine, and threonine metabolism
Organism: [Clostridium] nexile DSM 1787
4 reactions and 7 genes.
The model file names no subsystems; reactions are grouped by the subsystem or pathway that their identifiers have in BiGG, VMH, KEGG or MetaCyc, so a group may be only a fragment of its pathway.

- L-aspartate(1-) + ATP → 4-Phospho-L-aspartate + ADP in the cytosol. aspartate kinase, irreversible, encoded by 500632.7.peg.1363 [g101] or 500632.7.peg.2429 [g102].
- L-homoserine + NAD+ ⇌ L-Aspartate 4-semialdehyde + H+ + NADH in the cytosol. homoserine dehydrogenase (NADH) (EC 1.1.1.3), encoded by 500632.7.peg.2427 [g293] or 500632.7.peg.2657 [g294].
- 3-Phospho-D-glycerate + NAD+ ⇌ 3-phosphonatooxypyruvate(3-) + H+ + NADH in the cytosol. 3-Phospho-D-glycerateNAD+ 2-oxidoreductase (EC 1.1.1.95), encoded by 500632.7.peg.1237 [g404] or 500632.7.peg.3474 [g405].
- L-threonine ⇌ acetaldehyde + Glycine in the cytosol. Threonine Aldolase (EC 4.1.2.5), encoded by 500632.7.peg.1244 [g488].

Genes: 500632.7.peg.1363, 500632.7.peg.2429, 500632.7.peg.2427, 500632.7.peg.2657, 500632.7.peg.1237, 500632.7.peg.3474, 500632.7.peg.1244